Model Exported from COBRA Toolbox (hongzhonglu/yeast_GEM_multi_omics_analysis): Sulfur metabolism
Organism: Saccharomyces cerevisiae S288C
13 reactions and 12 genes.

1. thiosulfate:cyanide sulfurtranserase (r_4326)
   hydrogen cyanide + thiosulfate ⇌ 2 H+ + sulphite + thiocyanate  (cytoplasm)
   Genes: TUM1 [YOR251C] or RDL1 [YOR285W] or RDL2 [YOR286W]
   Note: added after new annotation (PR #142) | MetaNetX ID curated (PR #220) | model.S(606,3687) curated (PR #222)

2. hypotaurine:NAD+ oxidoreductase (r_4354)
   H2O + NAD + hypotaurine → H+ + NADH + taurine  (cytoplasm)

3. FMNH2-dependent alkanesulfonate monooxygenase (r_4432)
   FMNH2 + oxygen + 2-hydroxyethane-1-sulfonate → FMN + glycolaldehyde + 2 H+ + H2O + sulphite  (cytoplasm)

4. sulfite reductase (NADPH2) (r_1027)
   4 H+ + 3 NADPH + sulphite → 3 H2O + hydrogen sulfide + 3 NADP(+)  (cytoplasm)
   Genes: MET10 [YFR030W] and MET5 [YJR137C]
   Note: model.S(601,786) curated (PR #222)

5. Hydrogen sulfide oxidation (r_4481)
   hydrogen sulfide + 2 oxygen → H+ + sulphate  (cytoplasm)
   Note: added after the Biolog update (PR #149); general sulfur metabolism_S Source

6. sulfate adenylyltransferase (r_1025)
   ATP + H+ + sulphate → 5'-adenylyl sulfate + diphosphate  (cytoplasm)
   Genes: MET3 [YJR010W]

7. adenylyl-sulfate kinase (r_0154)
   5'-adenylyl sulfate + ATP → 3'-phospho-5'-adenylyl sulfate + ADP + H+  (cytoplasm)
   Genes: MET14 [YKL001C]

8. phosphoadenylyl-sulfate reductase (thioredoxin) (r_0883)
   3'-phospho-5'-adenylyl sulfate + TRX1 → adenosine 3',5'-bismonophosphate + H+ + sulphite + TRX1 disulphide  (cytoplasm)
   Genes: (TRX2 [YGR209C] and MET16 [YPR167C]) or (TRX1 [YLR043C] and MET16 [YPR167C])
   Note: model.S(601,680) curated (PR #222)

9. 3',5'-bisphosphate nucleotidase (r_0032)
   adenosine 3',5'-bismonophosphate + H2O → AMP + phosphate  (cytoplasm)
   Genes: MET22 [YOL064C]

10. 3-mercaptopyruvate sulfurtransferase (r_4703)
   TRX1 + 3-mercaptopyruvate ⇌ hydrogen sulfide + pyruvate + TRX1 disulphide  (cytoplasm)
   Genes: TUM1 [YOR251C]
   Note: Sulfur volatiles curation (PR #296)

11. sulfate adenylyltransferase (ADP) (r_1026)
   ADP + H+ + sulphate → 5'-adenylyl sulfate + phosphate  (cytoplasm)
   Genes: APA1 [YCL050C]

12. trithionate thiosulfohydrolase (r_4707)
   H2O + trithionate ⇌ sulphate + thiosulfate  (cytoplasm)
   Note: Sulfur volatiles curation (PR #296)

13. L-cysteine:2-oxoglutarate aminotransferase (r_4702)
   2-oxoglutarate + L-cysteine ⇌ L-glutamate + 3-mercaptopyruvate  (cytoplasm)
   Note: Sulfur volatiles curation (PR #296)

Genes: MET22, MET14, TRX2, MET16, TRX1, MET3, APA1, MET10, MET5, TUM1, RDL1, RDL2